One subsystem of Mergem of  translated to metanetx (mergem v1.1.0) (natJimenez/eukaryo_methods), a genome-scale metabolic model of an organism or community that the file does not name: 3 reactions and 4 genes.

1. histidase
   L-histidine -> ammonium + urocanate  (cytosol)
   Genes: gp_EGW__ZERO____EIGHT____THREE____EIGHT____TWO______FOUR____SIX______ONE__

2. urocanase
   urocanate + H2O -> 4-imidazolone-5-propanoate  (cytosol)
   Genes: gp_EGV__NINE____SEVEN____SIX____NINE____EIGHT______FOUR____SIX______ONE__

3. imidazole propionase
   4-imidazolone-5-propanoate + H2O -> N-formimino-L-glutamate  (cytosol)
   Genes: gp_EGW__ZERO____EIGHT____THREE____EIGHT____FOUR______FOUR____SIX______ONE__ or gp_EGW__ZERO____EIGHT____THREE____EIGHT____THREE______FOUR____SIX______ONE__

Genes: gp_EGW__ZERO____EIGHT____THREE____EIGHT____TWO______FOUR____SIX______ONE__, gp_EGW__ZERO____EIGHT____THREE____EIGHT____FOUR______FOUR____SIX______ONE__, gp_EGW__ZERO____EIGHT____THREE____EIGHT____THREE______FOUR____SIX______ONE__, gp_EGV__NINE____SEVEN____SIX____NINE____EIGHT______FOUR____SIX______ONE__

Subsystem: L-histidine degradation II